One subsystem of Pseudomonas_mandelii (AuReMe/HoloInteract), a genome-scale metabolic model of Pseudomonas mandelii: 3 reactions and 4 genes.

1. galactarate dehydratase
   galactarate -> 5-dehydro-4-deoxy-D-glucarate + H2O  (cytosol)
   Genes: K3369_RS05175

2. 2-hydroxy-3-oxopropionate reductase
   tartronate semialdehyde + NAD(P)H + H+ -> D-glycerate + NAD(P)+  (cytosol)
   Genes: K3369_RS22970

3. glycerate kinase
   D-glycerate + ATP -> H+ + 2-phospho-D-glycerate + ADP  (cytosol)
   Genes: (K3369_RS14560) or (K3369_RS22975)

Subsystem: D-galactarate degradation I